AGORA2 Bacteroides ureolyticus DSM 20703: Purine synthesis
Organism: Bacteroides ureolyticus DSM 20703
11 reactions and 12 genes.

reaction | equation | compartment | EC | gene rule | PMID
ADSL1r: adenylsuccinate lyase | N6-(1,2-Dicarboxyethyl)-AMP <=> AMP + Fumarate | cytosol | 4.3.2.2 | 1121102.3.peg.1429 or 1121102.3.peg.636 | -
ADSL2r: adenylosuccinate lyase | (S)-2-[5-Amino-1-(5-phospho-D-ribosyl)imidazole-4-carboxamido]succinate <=> 5-Amino-1-(5-Phospho-D-ribosyl)imidazole-4-carboxamide + Fumarate | cytosol | 4.3.2.2 | 1121102.3.peg.1429 or 1121102.3.peg.636 | -
AICART: Phosphoribosylaminoimidazolecarboxamide Formyltransferase | 10-Formyltetrahydrofolate + 5-Amino-1-(5-Phospho-D-ribosyl)imidazole-4-carboxamide <=> 5-Formamido-1-(5-phospho-D-ribosyl)imidazole-4-carboxamide + 5,6,7,8-Tetrahydrofolate | cytosol | 2.1.2.3 | 1121102.3.1125_12.peg | -
IMPC: IMP Cyclohydrolase | H2O + IMP <=> 5-Formamido-1-(5-phospho-D-ribosyl)imidazole-4-carboxamide | cytosol | 2.1.2.3, 3.5.4.10 | 1121102.3.1125_12.peg | -
GLUPRT: Glutamine Phosphoribosyldiphosphate Amidotransferase | L-glutamine + H2O + 5-Phospho-alpha-D-ribose 1-diphosphate => L-glutamate + Diphosphate + 5-Phospho-beta-D-ribosylamine | cytosol | 2.4.2.14 | 1121102.3.583.peg | -
PRAGS: phosphoribosylglycinamide synthetase | ATP + Glycine + 5-Phospho-beta-D-ribosylamine => ADP + N1-(5-Phospho-D-ribosyl)glycinamide + H+ + phosphate | cytosol | 6.3.4.13 | 1121102.3.1594.peg | -
GARFTi: phosphoribosylglycinamide formyltransferase, irreversible | 10-Formyltetrahydrofolate + N1-(5-Phospho-D-ribosyl)glycinamide => N2-Formyl-N1-(5-phospho-D-ribosyl)glycinamide + H+ + 5,6,7,8-Tetrahydrofolate | cytosol | 2.1.2.2 | 1121102.3.525_3.peg | -
PRFGS: Phosphoribosylformylglycinamidine Synthase | ATP + N2-Formyl-N1-(5-phospho-D-ribosyl)glycinamide + L-glutamine + H2O => ADP + 2-(Formamido)-N1-(5-phospho-D-ribosyl)acetamidine + L-glutamate + H+ + phosphate | cytosol | 6.3.5.3 | 1121102.3.1081_7.peg or 1121102.3.1082_6.peg or 1121102.3.1127_5.peg | -
PRAIS: phosphoribosylaminoimidazole synthase | ATP + 2-(Formamido)-N1-(5-phospho-D-ribosyl)acetamidine => ADP + 5-amino-1-(5-phospho-D-ribosyl)imidazole + 2 H+ + phosphate | cytosol | 6.3.3.1 | 1121102.3.486_8.peg | -
AIRC4: Phosphoribosylaminoimidazole carboxylase | 5-amino-1-(5-phospho-D-ribosyl)imidazole + ATP + Bicarbonate => 5-amino-1-(5-phospho-D-ribosyl)imidazole-4-carboxylate + ADP + H+ + phosphate | cytosol | 4.1.1.21 | 1121102.3.1549_22.peg | -
PRASCSi: phosphoribosylaminoimidazolesuccinocarboxamide synthase | 5-amino-1-(5-phospho-D-ribosyl)imidazole-4-carboxylate + L-aspartate + ATP => (S)-2-[5-Amino-1-(5-phospho-D-ribosyl)imidazole-4-carboxamido]succinate + ADP + H+ + phosphate | cytosol | 6.3.2.6 | 1121102.3.1080_10.peg | -